KBase model GCF_000238215.1: Fructose and mannose metabolism
Organism: Tannerella forsythia 92A2
9 reactions and 9 genes.
The model file names no subsystems; reactions are grouped by the subsystem or pathway that their identifiers have in BiGG, VMH, KEGG or MetaCyc, so a group may be only a fragment of its pathway.

- D-fructose-1-phosphate <=> Glycerone-phosphate + D-Glyceraldehyde in the cytosol. D-Fructose 1-phosphate D-glyceraldehyde-3-phosphate-lyase (EC 4.1.2.13), encoded by BFO_RS13750.
- L-Rhamnulose 1-phosphate <=> Glycerone-phosphate + L-Lactaldehyde in the cytosol. L-Rhamnulose-1-phosphate lactaldehyde-lyase (EC 4.1.2.19), encoded by rhaD.
- NADP + GDP-L-fucose <=> NADPH + H+ + GDP-4-dehydro-D-rhamnose in the cytosol. GDP-L-fucose:NADP+ 4-oxidoreductase (3,5-epimerizing) (EC 1.1.1.271), encoded by BFO_RS12735.
- L-Fucose <=> L-Fuculose in the cytosol. L-fucose aldose-ketose-isomerase (EC 5.3.1.25, 5.3.1.3), encoded by BFO_RS01395.
- L-Rhamnose <=> L-Rhamnulose in the cytosol. L-Rhamnose ketol-isomerase (EC 5.3.1.14), encoded by BFO_RS00990.
- ATP + L-Rhamnulose <=> ADP + H+ + L-Rhamnulose 1-phosphate in the cytosol. ATP:L-rhamnulose 1-phosphotransferase (EC 2.7.1.5), encoded by BFO_RS00995.
- D-mannose-6-phosphate <=> D-Mannose1-phosphate in the cytosol. D-Mannose 6-phosphate 1,6-phosphomutase (EC 5.4.2.8), encoded by glmM.
- GDP + D-Mannose1-phosphate <=> Phosphate + GDP-mannose in the cytosol. GDP:D-mannose-1-phosphate guanylyltransferase (EC 2.7.7.22), encoded by BFO_RS12145.
- GDP-mannose => H2O + GDP-4-dehydro-D-rhamnose in the cytosol. GDP-mannose 4,6-hydro-lyase (GDP-4-dehydro-6-deoxy-D-mannose-forming) (EC 4.2.1.47), encoded by gmd.

Genes: gmd, BFO_RS00995, BFO_RS13750, BFO_RS12145, BFO_RS12735, BFO_RS01395, BFO_RS00990, rhaD, glmM